One subsystem of GCA_000012845.1 (dienerlab/2026_strain_course), a genome-scale metabolic model of an organism or community that the file does not name: 14 reactions and 8 genes.

reaction | equation | compartment | EC | gene rule | PMID
UDPglucose 4-epimerase | UDP-glucose <-> UDP-galactose | cytosol | 5.1.3.2 | CP000140_1_3870 or CP000140_1_509 or CP000140_1_571 | -
UDPglucose:alpha-D-galactose-1-phosphate uridylyltransferase | UDP-glucose + D-Galactose 1-phosphate <-> Glucose-1-phosphate + UDP-galactose | cytosol | 2.7.7.12 | - | -
alpha-D-Glucose 1-phosphate 1,6-phosphomutase | Glucose-1-phosphate <-> D-glucose-6-phosphate | cytosol | 5.4.2.2 | CP000140_1_2129 | -
alpha-D-glucose 1,6-phosphomutase | Glucose-1-phosphate <-> beta-D-Glucose 6-phosphate | cytosol | 5.4.2.2 | CP000140_1_2129 | -
UDP-N-acetyl-D-glucosamine 4-epimerase | UDP-N-acetylglucosamine <-> UDP-N-acetyl-D-galactosamine | cytosol | 5.1.3.2 | CP000140_1_26 or CP000140_1_3870 or CP000140_1_509 | -
D-Ribose 1,5-phosphomutase | Ribose 1-phosphate <-> ribose-5-phosphate | cytosol | 5.4.2.2 | CP000140_1_2129 | -
D-glucose 1-epimerase | D-Glucose <-> beta-D-Glucose | cytosol | 5.1.3.3 | CP000140_1_1696 or CP000140_1_3783 | -
dTDPglucose 4-epimerase | dTDPglucose <-> dTDP-galactose | cytosol | 5.1.3.2 | CP000140_1_3870 or CP000140_1_509 or CP000140_1_571 | -
alpha-D-Hexose 1-phosphate 1,6-phosphomutase | alpha-D-Hexose 1-phosphate <-> alpha-D-Hexose 6-phosphate | cytosol | 5.4.2.2 | CP000140_1_2129 | -
aldose-1-epimerase | beta D-Galactose <-> Galactose | cytosol | 5.1.3.3 | CP000140_1_1696 or CP000140_1_3783 | -
ATP:D-galactose 1-phosphotransferase | ATP + Galactose -> H+ + ADP + D-Galactose 1-phosphate | cytosol | 2.7.1.6 | CP000140_1_1698 | -
D-Ribose 1,5-phosphomutase | Ribose 1-phosphate <-> alpha-D-Ribose 5-phosphate | cytosol | 5.4.2.2 | CP000140_1_2129 | -
ATP:D-galactose 1-phosphotransferase | ATP + beta D-Galactose -> H+ + ADP + D-Galactose 1-phosphate | cytosol | 2.7.1.6 | CP000140_1_1698 | -
ATP:D-galactose 1-phosphotransferase | ATP + alpha-D-Galactose -> H+ + ADP + D-Galactose 1-phosphate | cytosol | 2.7.1.6 | CP000140_1_1698 | -

Genes: CP000140_1_3870, CP000140_1_509, CP000140_1_571, CP000140_1_26, CP000140_1_2129, CP000140_1_1698, CP000140_1_1696, CP000140_1_3783

Subsystem: D-galactose degradation I (Leloir pathway)